Transport reactions in Homo sapiens (part 10 of 23)
Subsystem of Generic genome-scale metabolic model of Homo sapiens (QuantitativeBiology/ai-hackathon-humangem), a genome-scale metabolic model of Homo sapiens. It holds 4018 reactions and 538 genes.

1277. transport of fumarate and malate (cytosol to mitochondria) (MAR04855)
   fumarate [cytosol] + malate [mitochondria] <=> fumarate [mitochondria] + malate [cytosol]
   Genes: SLC25A11
   Evidence: PMID 14598172, 17173541, 18406340, 10585886, 4424886, 4441366, 5099217, 8329439

1278. transport of fumarate and succinate (cytosol to mitochondria) (MAR04854)
   fumarate [cytosol] + succinate [mitochondria] <=> fumarate [mitochondria] + succinate [cytosol]
   Genes: SLC25A10
   Evidence: PMID 14598172, 17173541, 18406340, 10585886, 4424886, 4441366, 5099217, 8329439

1279. transport of fumarate and thiosulfate (cytosol to mitochondria) (MAR06521)
   fumarate [cytosol] + thiosulfate [mitochondria] <=> fumarate [mitochondria] + thiosulfate [cytosol]
   Genes: SLC25A10

1280. transport of fumarate and sulfite (cytosol to mitochondria) (MAR08741)
   fumarate [cytosol] + sulfite [mitochondria] <=> fumarate [mitochondria] + sulfite [cytosol]
   Genes: SLC25A10

1281. transport of fumarate and sulfate (cytosol to mitochondria) (MAR08742)
   fumarate [cytosol] + sulfate [mitochondria] <=> fumarate [mitochondria] + sulfate [cytosol]
   Genes: SLC25A10

1282. transport of sulfate (cytosol to extracellular) (MAR01913)
   2 ATP [cytosol] + 2 H2O [cytosol] + sulfate [cytosol] => 2 ADP [cytosol] + 2 H+ [cytosol] + 2 Pi [cytosol] + sulfate [extracellular]
   Evidence: PMID 15297262

1283. transport of sulfate (cytosol to extracellular) (MAR07699)
   2 Na+ [extracellular] + sulfate [extracellular] => 2 Na+ [cytosol] + sulfate [cytosol]
   Genes: SLC13A1 or SLC13A4

1284. Active Transport (MAR02304), EC 4.1.3.6
   ATP [cytosol] + H2O [cytosol] + sulfate [cytosol] => ADP [cytosol] + H+ [cytosol] + Pi [cytosol] + sulfate [extracellular]
   Evidence: PMID 15297262

1285. transport of sulfate (cytosol to extracellular) (MAR07700)
   3 Na+ [extracellular] + sulfate [extracellular] => 3 Na+ [cytosol] + sulfate [cytosol]
   Genes: SLC13A1

1286. transport of succinate and sulfate (cytosol to mitochondria) (MAR04863)
   succinate [cytosol] + sulfate [mitochondria] <=> succinate [mitochondria] + sulfate [cytosol]
   Genes: SLC25A10
   Evidence: PMID 14598172, 10585886, 4424886, 4441366, 5099217, 8329439

1287. transport of succinate and sulfite (cytosol to mitochondria) (MAR04864)
   succinate [cytosol] + sulfite [mitochondria] <=> succinate [mitochondria] + sulfite [cytosol]
   Genes: SLC25A10
   Evidence: PMID 14598172, 10585886, 4424886, 4441366, 5099217, 8329439

1288. transport of citrate and succinate (cytosol to mitochondria) (MAR06287)
   citrate [cytosol] + H+ [cytosol] + succinate [mitochondria] => citrate [mitochondria] + H+ [mitochondria] + succinate [cytosol]
   Genes: SLC25A1
   Evidence: PMID 14598172

1289. transport of succinate (cytosol to mitochondria) (MAR04862)
   Pi [mitochondria] + succinate [cytosol] => Pi [cytosol] + succinate [mitochondria]
   Genes: SLC25A10
   Evidence: PMID 14598172, 10585886, 4424886, 4441366, 5099217, 8329439

1290. transport of succinate (cytosol to peroxisome) (MAR06987)
   succinate [cytosol] <=> succinate [peroxisome]
   Genes: PXMP2
   Evidence: PMID 19352492
   Note: PXMP2 forms a non-selective pore in the peroxisomal membrane; Pxmp2-/- mice keep part of this permeability (PMID:19352492)

1291. succinate transport via proton symport (MAR20193)
   2 H+ [cytosol] + succinate [cytosol] => 2 H+ [extracellular] + succinate [extracellular]
   Genes: SLC16A1
   Evidence: PMID 32946811, 35363247

1292. transport of succinate (cytosol to extracellular) (MAR04938)
   3 Na+ [extracellular] + succinate [extracellular] => 3 Na+ [cytosol] + succinate [cytosol]
   Genes: SLC13A3
   Evidence: PMID 12739168, 12915942

1293. transport of succinate (cytosol to extracellular) (MAR04939)
   2 Na+ [extracellular] + succinate [extracellular] => 2 Na+ [cytosol] + succinate [cytosol]
   Genes: SLC13A2

1294. transport of succinate (cytosol to extracellular) (MAR09610)
   Na+ [extracellular] + succinate [extracellular] => Na+ [cytosol] + succinate [cytosol]
   Genes: SLC13A2

1295. transport of sulfite (cytosol to extracellular) (MAR03951)
   Na+ [cytosol] + sulfite [cytosol] <=> Na+ [extracellular] + sulfite [extracellular]

1296. Transport of Methylmalonate, Antiport with Sulphite (MAR10363)
   methylmalonate [cytosol] + sulfite [extracellular] <=> methylmalonate [extracellular] + sulfite [cytosol]
   Evidence: PMID 18213522

1297. Transport of Methylmalonate, Antiport with Sulphate (MAR10364)
   methylmalonate [cytosol] + sulfate [extracellular] <=> methylmalonate [extracellular] + sulfate [cytosol]
   Evidence: PMID 18213522

1298. Transport of Methylmalonate, Antiport with Thio-Sulphate (MAR10365)
   methylmalonate [cytosol] + thiosulfate [extracellular] <=> methylmalonate [extracellular] + thiosulfate [cytosol]
   Evidence: PMID 18213522

1299. Transport of Methylmalonate, Antiport with Phsophate (MAR10366)
   methylmalonate [cytosol] + Pi [extracellular] <=> methylmalonate [extracellular] + Pi [cytosol]
   Evidence: PMID 18213522

1300. transport of malate and thiosulfate (cytosol to mitochondria) (MAR06522)
   malate [cytosol] + thiosulfate [mitochondria] <=> malate [mitochondria] + thiosulfate [cytosol]
   Genes: SLC25A10

1301. transport of malate and OAA (cytosol to mitochondria) (MAR03949)
   malate [mitochondria] + OAA [cytosol] => malate [cytosol] + OAA [mitochondria]

1302. transport of malate (cytosol to mitochondria) (MAR04865)
   malate [cytosol] + Pi [mitochondria] => malate [mitochondria] + Pi [cytosol]
   Genes: SLC25A10
   Evidence: PMID 14598172, 10585886, 4424886, 4441366, 5099217, 8329439

1303. transport of malate and sulfate (cytosol to mitochondria) (MAR04867)
   malate [cytosol] + sulfate [mitochondria] <=> malate [mitochondria] + sulfate [cytosol]
   Genes: SLC25A10
   Evidence: PMID 14598172, 10585886, 4424886, 4441366, 5099217, 8329439

1304. transport of malate and sulfite (cytosol to mitochondria) (MAR04868)
   malate [cytosol] + sulfite [mitochondria] <=> malate [mitochondria] + sulfite [cytosol]
   Genes: SLC25A10
   Evidence: PMID 14598172, 10585886, 4424886, 4441366, 5099217, 8329439

1305. transport of cis-aconitate and malate (cytosol to mitochondria) (MAR06295)
   cis-aconitate [cytosol] + H+ [cytosol] + malate [mitochondria] => cis-aconitate [mitochondria] + H+ [mitochondria] + malate [cytosol]
   Genes: SLC25A1
   Evidence: PMID 14598172

1306. Transport Reaction for Malate (MAR08980)
   malate [peroxisome] <=> malate [cytosol]
   Genes: PXMP2
   Evidence: PMID 17173541, 19352492
   Note: PXMP2 forms a non-selective pore in the peroxisomal membrane; Pxmp2-/- mice keep part of this permeability (PMID:19352492)

1307. Transport of L-Malate (MAR09030)
   malate [extracellular] <=> malate [cytosol]

1308. sulfite:ferricytochrome-c oxidoreductase (MAR04184), EC 1.8.2.1
   2 ferricytochrome C [mitochondria] + H2O [cytosol] + sulfite [cytosol] => 2 ferrocytochrome C [mitochondria] + 2 H+ [cytosol] + sulfate [cytosol]
   Genes: SUOX
   Evidence: PMID 17459792

1309. transport of malonate and sulfate (cytosol to mitochondria) (MAR04871)
   malonate [cytosol] + sulfate [mitochondria] <=> malonate [mitochondria] + sulfate [cytosol]
   Genes: SLC25A10
   Evidence: PMID 14598172, 10585886, 4424886, 4441366, 5099217, 8329439

1310. transport of malonate and sulfite (cytosol to mitochondria) (MAR04872)
   malonate [cytosol] + sulfite [mitochondria] <=> malonate [mitochondria] + sulfite [cytosol]
   Genes: SLC25A10
   Evidence: PMID 14598172, 10585886, 4424886, 4441366, 5099217, 8329439

1311. transport of chloride and sulfate (cytosol to extracellular) (MAR06530)
   chloride [extracellular] + 2 sulfate [cytosol] => chloride [cytosol] + 2 sulfate [extracellular]
   Genes: SLC26A6

1312. transport of oxalate and sulfate (cytosol to extracellular) (MAR08736)
   oxalate [cytosol] + 2 sulfate [extracellular] => oxalate [extracellular] + 2 sulfate [cytosol]
   Genes: SLC26A6

1313. transport of sulfate (cytosol to lysosome) (MAR07770)
   sulfate [cytosol] <=> sulfate [lysosome]

1314. Transport of 5-Hydroxyindoleacetate (MAR09059)
   5-hydroxyindoleacetate [extracellular] + sulfate [cytosol] <=> 5-hydroxyindoleacetate [cytosol] + sulfate [extracellular]
   Genes: SLC4A1

1315. transport of sulfate (cytosol to extracellular) (MAR09590)
   2 H+ [extracellular] + sulfate [extracellular] => 2 H+ [cytosol] + sulfate [cytosol]
   Genes: SLC26A1 or SLC26A2

1316. transport of sulfate (cytosol to endoplasmic reticulum) (MAR09626)
   sulfate [endoplasmic reticulum] <=> sulfate [cytosol]

1317. Transport of Quinolinic Acid (MAR09819)
   quinolinate [extracellular] + sulfate [cytosol] <=> quinolinate [cytosol] + sulfate [extracellular]
   Genes: SLC22A6

1318. transport of isocitrate and oxalate (cytosol to mitochondria) (MAR06292)
   H+ [cytosol] + isocitrate [cytosol] + oxalate [mitochondria] => H+ [mitochondria] + isocitrate [mitochondria] + oxalate [cytosol]
   Genes: SLC25A1
   Evidence: PMID 14598172

1319. transport of oxalate (cytosol to mitochondria) (MAR06331)
   oxalate [cytosol] + Pi [mitochondria] => oxalate [mitochondria] + Pi [cytosol]
   Genes: SLC25A10
   Evidence: PMID 14598172, 10585886, 4424886, 4441366, 5099217, 8329439

1320. transport of citrate and oxalate (cytosol to mitochondria) (MAR06288)
   citrate [cytosol] + H+ [cytosol] + oxalate [mitochondria] => citrate [mitochondria] + H+ [mitochondria] + oxalate [cytosol]
   Genes: SLC25A1
   Evidence: PMID 14598172

1321. transport of chloride and oxalate (cytosol to extracellular) (MAR06531)
   2 chloride [extracellular] + oxalate [cytosol] => 2 chloride [cytosol] + oxalate [extracellular]
   Genes: SLC26A6

1322. transport of cis-aconitate and oxalate (cytosol to mitochondria) (MAR06296)
   cis-aconitate [cytosol] + H+ [cytosol] + oxalate [mitochondria] => cis-aconitate [mitochondria] + H+ [mitochondria] + oxalate [cytosol]
   Evidence: PMID 14598172

1323. transport of isocitrate (cytosol to peroxisome) (MAR06986)
   isocitrate [cytosol] <=> isocitrate [peroxisome]
   Genes: PXMP2
   Evidence: PMID 19352492
   Note: PXMP2 forms a non-selective pore in the peroxisomal membrane; Pxmp2-/- mice keep part of this permeability (PMID:19352492)

1324. Transport of Isocitrate (MAR09831)
   isocitrate [extracellular] <=> isocitrate [cytosol]

1325. Transport of Cis-Aconitate, Extracellular (MAR09928)
   cis-aconitate [cytosol] + 3 Na+ [cytosol] <=> cis-aconitate [extracellular] + 3 Na+ [extracellular]

1326. transport of HCO3- and Na+ (cytosol to extracellular) (MAR08076)
   2 HCO3- [cytosol] + Na+ [cytosol] => 2 HCO3- [extracellular] + Na+ [extracellular]
   Genes: SLC4A7 or SLC4A4 or SLC4A9 or SLC4A5

1327. transport of HCO3- and Na+ (cytosol to extracellular) (MAR08077)
   3 HCO3- [cytosol] + Na+ [cytosol] => 3 HCO3- [extracellular] + Na+ [extracellular]
   Genes: SLC4A7 or SLC4A4 or SLC4A9 or SLC4A5

1328. transport of leukotriene C4 (cytosol to extracellular) (MAR08551)
   HCO3- [cytosol] + leukotriene C4 [extracellular] => HCO3- [extracellular] + leukotriene C4 [cytosol]
   Genes: SLCO1B3 or SLCO1B1

1329. transport of leukotriene C4 (cytosol to extracellular) (MAR01082)
   leukotriene C4 [cytosol] => leukotriene C4 [extracellular]
   Genes: ABCC1
   Evidence: PMID 2753893, 10064732

1330. Leukotriene Transport by ABCa8 (MAR09893)
   ATP [cytosol] + H2O [cytosol] + leukotriene C4 [extracellular] => ADP [cytosol] + H+ [cytosol] + leukotriene C4 [cytosol] + Pi [cytosol]
   Genes: ABCA8

1331. transport of bilirubin (cytosol to extracellular) (MAR08635)
   bilirubin [extracellular] + HCO3- [cytosol] => bilirubin [cytosol] + HCO3- [extracellular]
   Genes: SLCO1B1

1332. transport of cholate (cytosol to extracellular) (MAR08659)
   cholate [extracellular] + HCO3- [cytosol] => cholate [cytosol] + HCO3- [extracellular]
   Genes: SLCO1A2 or SLCO1B3 or SLCO1B1

1333. transport of cholate (cytosol to endoplasmic reticulum) (MAR01850)
   cholate [cytosol] <=> cholate [endoplasmic reticulum]
   Evidence: PMID 15975683

1334. transport of cholate (cytosol to extracellular) (MAR08658)
   ATP [cytosol] + cholate [cytosol] + H2O [cytosol] => ADP [cytosol] + cholate [extracellular] + H+ [cytosol] + Pi [cytosol]
   Genes: ABCB11 or ABCC3

1335. transport of cholate (cytosol to extracellular) (MAR08660)
   cholate [extracellular] + 2 Na+ [extracellular] => cholate [cytosol] + 2 Na+ [cytosol]
   Genes: SLC10A1 or SLC10A2

1336. transport of glycocholate (cytosol to extracellular) (MAR08879)
   glycocholate [extracellular] + HCO3- [cytosol] => glycocholate [cytosol] + HCO3- [extracellular]
   Genes: SLCO1A2 or SLCO1B3 or SLCO1B1

1337. Bile Acid Intracellular Transport (MAR01354), EC 2.4.1.88
   glycocholate [extracellular] <=> glycocholate [cytosol]

1338. Bile Acid Intracellular Transport (MAR01368)
   glycocholate [peroxisome] <=> glycocholate [cytosol]

1339. transport of glycocholate and lepidimoide (cytosol to extracellular) (MAR01852)
   glycocholate [cytosol] + lepidimoide [cytosol] <=> glycocholate [extracellular] + lepidimoide [extracellular]
   Genes: SLC10A1
   Evidence: PMID 15975683

1340. transport of glycochenodeoxycholate and lepidimoide (cytosol to extracellular) (MAR01859)
   glycochenodeoxycholate [cytosol] + lepidimoide [cytosol] <=> glycochenodeoxycholate [extracellular] + lepidimoide [extracellular]

1341. Bile Acid Intracellular Transport (MAR00219), EC 1.14.19.1
   glycochenodeoxycholate [extracellular] <=> glycochenodeoxycholate [cytosol]

1342. Bile Acid Intracellular Transport (MAR00220), EC 1.14.19.1
   glycochenodeoxycholate [peroxisome] <=> glycochenodeoxycholate [cytosol]

1343. transport of prostaglandin D2 (cytosol to extracellular) (MAR08932)
   HCO3- [cytosol] + prostaglandin D2 [extracellular] => HCO3- [extracellular] + prostaglandin D2 [cytosol]
   Genes: SLCO2A1

1344. transport of prostaglandin D2 (cytosol to endoplasmic reticulum) (MAR01331)
   prostaglandin D2 [cytosol] <=> prostaglandin D2 [endoplasmic reticulum]

1345. transport of prostaglandin E1 (cytosol to extracellular) (MAR08933)
   HCO3- [cytosol] + prostaglandin E1 [extracellular] => HCO3- [extracellular] + prostaglandin E1 [cytosol]
   Genes: SLCO2A1

1346. transport of prostaglandin E1 (cytosol to extracellular) (MAR08934)
   ATP [cytosol] + H2O [cytosol] + prostaglandin E1 [cytosol] => ADP [cytosol] + H+ [cytosol] + Pi [cytosol] + prostaglandin E1 [extracellular]
   Genes: ABCC4

1347. transport of prostaglandin E1 (cytosol to extracellular) (MAR06268)
   prostaglandin E1 [extracellular] => prostaglandin E1 [cytosol]
   Genes: SLCO2A1 or SLCO3A1
   Evidence: PMID 12883891, 12856180, 11023036, 1554704, 18021224, 4553030, 793184, 8725559, 8781017, 12739169

1348. transport of prostaglandin H2 (cytosol to extracellular) (MAR08936)
   HCO3- [cytosol] + prostaglandin H2 [extracellular] => HCO3- [extracellular] + prostaglandin H2 [cytosol]
   Genes: SLCO2A1

1349. transport of prostaglandin H2 (cytosol to endoplasmic reticulum) (MAR01311)
   prostaglandin H2 [cytosol] <=> prostaglandin H2 [endoplasmic reticulum]

1350. transport of prostaglandin H2 (cytosol to extracellular) (MAR06273)
   prostaglandin H2 [cytosol] <=> prostaglandin H2 [extracellular]
   Genes: SLC22A10
   Evidence: PMID 12883891, 12856180, 11023036, 1554704, 18021224, 4553030, 793184, 8725559, 8781017, 12739169

1351. transport of prostaglandin I2 (cytosol to extracellular) (MAR08937)
   HCO3- [cytosol] + prostaglandin I2 [extracellular] => HCO3- [extracellular] + prostaglandin I2 [cytosol]

1352. transport of prostaglandin I2 (cytosol to endoplasmic reticulum) (MAR01309)
   prostaglandin I2 [cytosol] <=> prostaglandin I2 [endoplasmic reticulum]

1353. transport of prostaglandin I2 (cytosol to extracellular) (MAR06274)
   prostaglandin I2 [cytosol] <=> prostaglandin I2 [extracellular]
   Genes: SLC22A10
   Evidence: PMID 12883891, 12856180, 11023036, 1554704, 18021224, 4553030, 793184, 8725559, 8781017, 12739169

1354. Transport by OATP1B Carriers into Extracellular Space (MAR11797)
   coproporphyrin I [extracellular] + HCO3- [cytosol] => coproporphyrin I [cytosol] + HCO3- [extracellular]
   Genes: SLCO1B3 or SLCO1B1
   Evidence: PMID 26383540

1355. transport of coproporphyrin I (cytosol to extracellular) (MAR09649)
   coproporphyrin I [cytosol] <=> coproporphyrin I [extracellular]

1356. Transport by Atb Binding Cassette Transporter ABCc2 into Extracellular Space (MAR11776), EC 7.6.2.2
   ATP [cytosol] + coproporphyrin I [cytosol] + H2O [cytosol] => ADP [cytosol] + coproporphyrin I [extracellular] + H+ [cytosol] + Pi [cytosol]
   Genes: ABCC2
   Evidence: PMID 19656454

1357. Transport by OATP1B Carriers into Extracellular Space (MAR11798), EC 7.6.2.2
   coproporphyrin III [extracellular] + HCO3- [cytosol] => coproporphyrin III [cytosol] + HCO3- [extracellular]
   Genes: SLCO1B3 or SLCO1B1 or SLCO2B1
   Evidence: PMID 26383540

1358. transport of coproporphyrin III (cytosol to extracellular) (MAR09650)
   coproporphyrin III [cytosol] <=> coproporphyrin III [extracellular]

1359. Transport by Atb Binding Cassette Transporter ABCc2 into Extracellular Space (MAR11799)
   ATP [cytosol] + coproporphyrin III [cytosol] + H2O [cytosol] => ADP [cytosol] + coproporphyrin III [extracellular] + H+ [cytosol] + Pi [cytosol]
   Genes: ABCC2 or ABCB6
   Evidence: PMID 19656454, 25573285

1360. transport of malonate (cytosol to extracellular) (MAR07903)
   malonate [cytosol] <=> malonate [extracellular]

1361. transport of chloride and hydroxide (cytosol to extracellular) (MAR06533)
   2 chloride [extracellular] + hydroxide [cytosol] => 2 chloride [cytosol] + hydroxide [extracellular]
   Genes: SLC26A6

1362. transport of 5-formyl-THF and hydroxide (cytosol to extracellular) (MAR07682)
   5-formyl-THF [cytosol] + hydroxide [extracellular] <=> 5-formyl-THF [extracellular] + hydroxide [cytosol]
   Genes: SLC19A1
   Evidence: PMID 9602167

1363. 5-Formyltetrahydrofolate Transport via Anion Antiport (MAR00050)
   5-formyl-THF [extracellular] + H2O [cytosol] <=> 5-formyl-THF [cytosol] + H2O [extracellular]
   Genes: SLC19A1
   Evidence: PMID 11375437, 14770311

1364. transport of 5-methyl-THF and hydroxide (cytosol to extracellular) (MAR07683)
   5-methyl-THF [cytosol] + hydroxide [extracellular] <=> 5-methyl-THF [extracellular] + hydroxide [cytosol]
   Genes: SLC19A1
   Evidence: PMID 9602167

1365. 5-Methyltetrahydrofolate Transport via Anion Antiport (MAR00053)
   5-methyl-THF [extracellular] + H2O [cytosol] <=> 5-methyl-THF [cytosol] + H2O [extracellular]
   Genes: SLC19A1
   Evidence: PMID 11375437, 14770311

1366. transport of 5-methyl-THF (cytosol to extracellular) (MAR03916)
   5-methyl-THF [cytosol] <=> 5-methyl-THF [extracellular]
   Genes: FOLR1 or FOLR3

1367. transport of hydroxide and THF (cytosol to extracellular) (MAR07685)
   hydroxide [extracellular] + THF [cytosol] <=> hydroxide [cytosol] + THF [extracellular]
   Genes: SLC19A1
   Evidence: PMID 9602167

1368. transport of hydroxide and thiamin-P (cytosol to extracellular) (MAR07686)
   hydroxide [cytosol] + thiamin-P [extracellular] <=> hydroxide [extracellular] + thiamin-P [cytosol]
   Genes: SLC19A1
   Evidence: PMID 9602167

1369. transport of hydroxide and thiamin-PPP (cytosol to extracellular) (MAR07687)
   3 hydroxide [extracellular] + thiamin-PPP [cytosol] => 3 hydroxide [cytosol] + thiamin-PPP [extracellular]
   Genes: SLC19A1
   Evidence: PMID 9602167

1370. Hydroxyprogesterone Transport, Antiport (MAR11647)
   20alpha-hydroxy-4-pregnen-3-one [extracellular] + hydroxide [cytosol] <=> 20alpha-hydroxy-4-pregnen-3-one [cytosol] + hydroxide [extracellular]
   Evidence: PMID 17687501

1371. transport of 20alpha-hydroxy-4-pregnen-3-one (cytosol to extracellular) (MAR07977)
   20alpha-hydroxy-4-pregnen-3-one [cytosol] <=> 20alpha-hydroxy-4-pregnen-3-one [extracellular]

1372. Hydroxyprogesterone Transport, Active (MAR11573)
   20alpha-hydroxy-4-pregnen-3-one [extracellular] + ATP [cytosol] + H2O [cytosol] + Na+ [extracellular] => 20alpha-hydroxy-4-pregnen-3-one [cytosol] + ADP [cytosol] + H+ [cytosol] + Na+ [cytosol] + Pi [cytosol]
   Evidence: PMID 14980004

1373. Transport of Trans-4-Coumarate, Extracellular (MAR11756)
   4-coumarate [cytosol] + hydroxide [extracellular] <=> 4-coumarate [extracellular] + hydroxide [cytosol]
   Genes: SLC22A11
   Evidence: PMID 21538853, 17229912

1374. Transport by Rfc into Extracellular Space (MAR11805)
   5,10-methylene-THF [extracellular] + hydroxide [cytosol] <=> 5,10-methylene-THF [cytosol] + hydroxide [extracellular]
   Genes: SLC19A1
   Evidence: PMID 12852262

1375. transport of 5,10-methylene-THF (cytosol to mitochondria) (MAR03950)
   5,10-methylene-THF [cytosol] <=> 5,10-methylene-THF [mitochondria]

1376. Transport by ABCa11 into Extracellular Space (MAR11809)
   5,10-methylene-THF [cytosol] + ATP [cytosol] + H2O [cytosol] => 5,10-methylene-THF [extracellular] + ADP [cytosol] + H+ [cytosol] + Pi [cytosol]
   Genes: ABCB4 or ABCC2 or ABCC1 or ABCC5 or ABCG2 or ABCC11 or ABCC4
   Evidence: PMID 21568705

1377. Transport by Pcet into Extracellular Space (MAR11787)
   5,10-methylene-THF [extracellular] + H+ [extracellular] => 5,10-methylene-THF [cytosol] + H+ [cytosol]
   Genes: SLC46A1
   Evidence: PMID 24653705, 23609145

1378. Transport by Folr into Extracellular Space (MAR11800), EC 7.6.2.2
   5,10-methylene-THF [extracellular] => 5,10-methylene-THF [cytosol]
   Genes: FOLR1 or FOLR3 or FOLR2
   Evidence: PMID 21568705

1379. Thiamine Monophosphate Transport in via Anion Antiport (MAR01782)
   H2O [cytosol] + thiamin-P [extracellular] <=> H2O [extracellular] + thiamin-P [cytosol]
   Genes: SLC19A1
   Evidence: PMID 10542220, 14770311

1380. Thiamine Monophosphate Transport (Passive - Red Blood Cell) (MAR11319)
   thiamin-P [extracellular] <=> thiamin-P [cytosol]
   Evidence: PMID 21749716

1381. Antiport of thiamine-diphosphate and thiamine-phosphate (MAR20181)
   thiamin-P [cytosol] + thiamin-PP [mitochondria] <=> thiamin-P [mitochondria] + thiamin-PP [cytosol]
   Genes: SLC25A19
   Evidence: PMID 17035501

1382. Antiport of thiamine-phosphate and dATP (MAR20182)
   dATP [cytosol] + thiamin-P [mitochondria] <=> dATP [mitochondria] + thiamin-P [cytosol]
   Genes: SLC25A19
   Evidence: PMID 17035501

1383. Antiport of thiamine-diphosphate and dATP (MAR20183)
   dATP [cytosol] + thiamin-PP [mitochondria] <=> dATP [mitochondria] + thiamin-PP [cytosol]
   Genes: SLC25A19
   Evidence: PMID 17035501

1384. Tetrahydrofolate Transport via Anion Antiport (MAR01780)
   H2O [cytosol] + THF [extracellular] <=> H2O [extracellular] + THF [cytosol]
   Genes: SLC19A1
   Evidence: PMID 11375437, 14770311

1385. transport of THF (cytosol to mitochondria) (MAR03952)
   THF [cytosol] <=> THF [mitochondria]

1386. transport of THF (cytosol to lysosome) (MAR08134)
   THF [cytosol] <=> THF [lysosome]

1387. Bile Acid Intracellular Transport (MAR01731), EC 6.2.1.5
   taurocholate [extracellular] <=> taurocholate [cytosol]

1388. Bile Acid Intracellular Transport (MAR01732), EC 3.2.1.26
   taurocholate [peroxisome] <=> taurocholate [cytosol]

1389. transport of prostaglandin G2 (cytosol to endoplasmic reticulum) (MAR01306)
   prostaglandin G2 [cytosol] <=> prostaglandin G2 [endoplasmic reticulum]

1390. transport of prostaglandin G2 (cytosol to extracellular) (MAR06272)
   prostaglandin G2 [cytosol] <=> prostaglandin G2 [extracellular]
   Genes: SLC22A10
   Evidence: PMID 12883891, 12856180, 11023036, 1554704, 18021224, 4553030, 793184, 8725559, 8781017, 12739169

1391. transport of prostaglandin F2beta (cytosol to extracellular) (MAR06271)
   prostaglandin F2beta [cytosol] <=> prostaglandin F2beta [extracellular]
   Genes: SLC22A10
   Evidence: PMID 12883891, 12856180, 11023036, 1554704, 18021224, 4553030, 793184, 8725559, 8781017, 12739169

1392. transport of prostaglandin F1alpha (cytosol to extracellular) (MAR06270)
   prostaglandin F1alpha [cytosol] <=> prostaglandin F1alpha [extracellular]
   Genes: SLC22A10
   Evidence: PMID 12883891, 12856180, 11023036, 1554704, 18021224, 4553030, 793184, 8725559, 8781017, 12739169

1393. transport of prostaglandin E3 (cytosol to extracellular) (MAR06269)
   prostaglandin E3 [cytosol] <=> prostaglandin E3 [extracellular]
   Evidence: PMID 12883891, 12856180, 11023036, 1554704, 18021224, 4553030, 793184, 8725559, 8781017, 12739169

1394. Transport of Prostaglandin E3, Lactate Antiport (MAR10138)
   L-lactate [extracellular] + prostaglandin E3 [cytosol] <=> L-lactate [cytosol] + prostaglandin E3 [extracellular]
   Evidence: PMID 11997326

1395. Transport of L-Lactate via Diffusion, Mitochondrial (MAR01485), EC 2.3.1.21
   L-lactate [cytosol] => L-lactate [mitochondria]
   Evidence: PMID 12096044, 16126913, 9733774

1396. transport of L-lactate (cytosol to mitochondria) (MAR05411)
   H+ [cytosol] + L-lactate [cytosol] <=> H+ [mitochondria] + L-lactate [mitochondria]
   Genes: SLC16A1
   Evidence: PMID 12811560, 18305372

1397. transport of L-lactate (cytosol to peroxisome) (MAR03007)
   H+ [cytosol] + L-lactate [cytosol] <=> H+ [peroxisome] + L-lactate [peroxisome]
   Genes: SLC16A1
   Evidence: PMID 12739169, 18305372

1398. Lactate Transport (MAR08977)
   L-lactate [peroxisome] => L-lactate [cytosol]
   Genes: PXMP2
   Evidence: PMID 17173541, 19352492
   Note: PXMP2 forms a non-selective pore in the peroxisomal membrane; Pxmp2-/- mice keep part of this permeability (PMID:19352492)

1399. transport of L-lactate (cytosol to extracellular) (MAR05998)
   H+ [extracellular] + L-lactate [extracellular] <=> H+ [cytosol] + L-lactate [cytosol]
   Genes: SLC16A8 or SLC16A7 or SLC16A3 or SLC16A1 or SLC16A4 or SLC16A5
   Evidence: PMID 12739169, 18305372, 11101640, 23935841, 31719150

1400. transport of L-lactate and pyruvate (cytosol to extracellular) (MAR06018)
   L-lactate [cytosol] + pyruvate [extracellular] <=> L-lactate [extracellular] + pyruvate [cytosol]
   Genes: SLC16A8 or SLC16A7 or SLC16A3 or SLC16A1 or SLC16A4 or SLC16A5
   Evidence: PMID 12739169

1401. transport of formate and L-lactate (cytosol to extracellular) (MAR06038)
   formate [extracellular] + L-lactate [cytosol] <=> formate [cytosol] + L-lactate [extracellular]
   Genes: SLC16A8 or SLC16A7 or SLC16A3 or SLC16A1 or SLC16A4 or SLC16A5
   Evidence: PMID 12739169

1402. transport of formate (cytosol to endoplasmic reticulum) (MAR04942)
   formate [cytosol] <=> formate [endoplasmic reticulum]
   Genes: SLC19A1
   Evidence: PMID 11300510, 16171773, 18288723, 3768436, 911815

1403. transport of formate (cytosol to mitochondria) (MAR04944)
   formate [cytosol] <=> formate [mitochondria]
   Genes: SLC19A1
   Evidence: PMID 11300510, 16171773, 18288723, 3768436, 911815

1404. transport of formate and pyruvate (cytosol to extracellular) (MAR06016)
   formate [cytosol] + pyruvate [extracellular] <=> formate [extracellular] + pyruvate [cytosol]
   Genes: SLC16A8 or SLC16A7 or SLC16A1 or SLC16A4 or SLC16A5
   Evidence: PMID 12739169

1405. transport of formate and propanoate (cytosol to extracellular) (MAR06037)
   formate [cytosol] + propanoate [extracellular] <=> formate [extracellular] + propanoate [cytosol]
   Genes: SLC16A1 or SLC16A4 or SLC16A5
   Evidence: PMID 12739169

1406. transport of butyrate and formate (cytosol to extracellular) (MAR06039)
   butyrate [cytosol] + formate [extracellular] <=> butyrate [extracellular] + formate [cytosol]
   Genes: SLC16A4 or SLC16A5
   Evidence: PMID 12739169

1407. transport of butyrate and propanoate (cytosol to extracellular) (MAR06043)
   butyrate [cytosol] + propanoate [extracellular] <=> butyrate [extracellular] + propanoate [cytosol]
   Genes: SLC16A7 or SLC16A1 or SLC16A4 or SLC16A5
   Evidence: PMID 12739169

1408. transport of butyrate and L-lactate (cytosol to extracellular) (MAR06048)
   butyrate [extracellular] + L-lactate [cytosol] <=> butyrate [cytosol] + L-lactate [extracellular]
   Genes: SLC16A8 or SLC16A7 or SLC16A3 or SLC16A1 or SLC16A4 or SLC16A5
   Evidence: PMID 12739169

1409. transport of butyrate and retinoate (cytosol to extracellular) (MAR06051)
   butyrate [cytosol] + retinoate [extracellular] <=> butyrate [extracellular] + retinoate [cytosol]
   Genes: SLC16A4 or SLC16A5
   Evidence: PMID 12739169

1410. Butyrate Transport by Smct1 (MAR09874)
   butyrate [extracellular] + Na+ [extracellular] <=> butyrate [cytosol] + Na+ [cytosol]
   Genes: SLC5A8

1411. Butyrate Transport via Proton Symport, Reversible (MAR11396)
   butyrate [extracellular] + H+ [extracellular] <=> butyrate [cytosol] + H+ [cytosol]
   Genes: SLC16A1
   Evidence: PMID 10510291, 11827462, 12739169, 7835905, 8476015, 9508842, 9649795, 9824713

1412. transport of formate and retinoate (cytosol to extracellular) (MAR06040)
   formate [cytosol] + retinoate [extracellular] <=> formate [extracellular] + retinoate [cytosol]
   Genes: SLC16A4 or SLC16A5
   Evidence: PMID 12739169

1413. transport of propanoate and retinoate (cytosol to extracellular) (MAR06044)
   propanoate [cytosol] + retinoate [extracellular] <=> propanoate [extracellular] + retinoate [cytosol]
   Genes: SLC16A8 or SLC16A4 or SLC16A5
   Evidence: PMID 12739169

1414. Propionate Transport, Diffusion (MAR01640)
   propanoate [extracellular] => propanoate [cytosol]
   Evidence: PMID 8135845

1415. Propionate Transport, Diffusion (MAR01641)
   propanoate [cytosol] => propanoate [mitochondria]
   Evidence: PMID 8135845

1416. transport of propanoate and pyruvate (cytosol to extracellular) (MAR06017)
   propanoate [cytosol] + pyruvate [extracellular] <=> propanoate [extracellular] + pyruvate [cytosol]
   Genes: SLC16A8 or SLC16A7 or SLC16A3 or SLC16A1 or SLC16A4 or SLC16A5
   Evidence: PMID 12739169

1417. transport of L-lactate and propanoate (cytosol to extracellular) (MAR06042)
   L-lactate [cytosol] + propanoate [extracellular] <=> L-lactate [extracellular] + propanoate [cytosol]
   Genes: SLC16A8 or SLC16A7 or SLC16A3 or SLC16A1 or SLC16A4 or SLC16A5
   Evidence: PMID 12739169

1418. transport of L-lactate and retinoate (cytosol to extracellular) (MAR06049)
   L-lactate [cytosol] + retinoate [extracellular] <=> L-lactate [extracellular] + retinoate [cytosol]
   Genes: SLC16A8 or SLC16A7 or SLC16A3 or SLC16A1 or SLC16A4 or SLC16A5
   Evidence: PMID 12739169

1419. transport of L-lactate (cytosol to extracellular) (MAR08515)
   L-lactate [extracellular] + Na+ [extracellular] => L-lactate [cytosol] + Na+ [cytosol]
   Genes: SLC5A8

1420. transport of L-lactate and urate (cytosol to extracellular) (MAR09622)
   L-lactate [cytosol] + urate [extracellular] => L-lactate [extracellular] + urate [cytosol]
   Genes: SLC22A12

1421. Transport of 15-Keto-Prostaglandin F2A, Lactate Antiport (MAR09964), EC 3.1.1.4
   15-keto-prostaglandin F2alpha [cytosol] + L-lactate [extracellular] <=> 15-keto-prostaglandin F2alpha [extracellular] + L-lactate [cytosol]
   Evidence: PMID 11997326

1422. Transport of Prostaglandin A2, Lactate Antiport (MAR10022)
   L-lactate [extracellular] + prostaglandin A2 [cytosol] <=> L-lactate [cytosol] + prostaglandin A2 [extracellular]
   Evidence: PMID 11997326

1423. Transport of Prostaglandin J2, Lactate Antiport (MAR10134)
   L-lactate [extracellular] + prostaglandin J2 [cytosol] <=> L-lactate [cytosol] + prostaglandin J2 [extracellular]
   Evidence: PMID 11997326

1424. Transport of 6-Oxo-Prostaglandin F1Alpha, Lactate Antiport (MAR10152)
   6-oxo-prostaglandin F1alpha [cytosol] + L-lactate [extracellular] <=> 6-oxo-prostaglandin F1alpha [extracellular] + L-lactate [cytosol]
   Evidence: PMID 11997326

1425. Transport of 15-Deoxy-Pgd2, Antiport with Lactate (MAR10168)
   15-deoxy-delta-12,14-PGD2 [cytosol] + L-lactate [extracellular] <=> 15-deoxy-delta-12,14-PGD2 [extracellular] + L-lactate [cytosol]
   Evidence: PMID 11997326

1426. Transport of Prostaglandin J2, Diffusion (MAR10135)
   prostaglandin J2 [cytosol] <=> prostaglandin J2 [extracellular]

1427. transport of prostaglandin A2 (cytosol to extracellular) (MAR06260)
   prostaglandin A2 [cytosol] <=> prostaglandin A2 [extracellular]
   Evidence: PMID 12883891, 12856180, 11023036, 1554704, 18021224, 4553030, 793184, 8725559, 8781017, 12739169

1428. transport of urate (cytosol to extracellular) (MAR05446)
   ATP [cytosol] + H2O [cytosol] + urate [cytosol] => ADP [cytosol] + H+ [cytosol] + Pi [cytosol] + urate [extracellular]
   Genes: ABCC4
   Evidence: PMID 16586096

1429. transport of urate (cytosol to extracellular) (MAR09198)
   urate [extracellular] => urate [cytosol]
   Genes: SLC2A9

1430. transport of retinoate (cytosol to extracellular) (MAR08721)
   retinoate [cytosol] <=> retinoate [extracellular]

1431. transport of retinoate (cytosol to endoplasmic reticulum) (MAR08722)
   retinoate [cytosol] => retinoate [endoplasmic reticulum]

1432. Propionate Transport by Smct1 (MAR09900)
   Na+ [extracellular] + propanoate [extracellular] <=> Na+ [cytosol] + propanoate [cytosol]
   Genes: SLC5A8

1433. Pyruvate Transport by Smct1 (MAR09902)
   Na+ [extracellular] + pyruvate [extracellular] <=> Na+ [cytosol] + pyruvate [cytosol]
   Genes: SLC5A8

1434. transport of chloride and formate (cytosol to extracellular) (MAR06529)
   chloride [extracellular] + 2 formate [cytosol] => chloride [cytosol] + 2 formate [extracellular]
   Genes: SLC26A4

1435. transport of chloride and formate (cytosol to extracellular) (MAR08670)
   2 chloride [extracellular] + formate [cytosol] => 2 chloride [cytosol] + formate [extracellular]
   Genes: SLC26A6

1436. transport of formate (cytosol to nucleus) (MAR08871)
   formate [cytosol] <=> formate [nucleus]

1437. Transport of Prostaglandin E3, Intracellular (MAR10139)
   prostaglandin E3 [nucleus] <=> prostaglandin E3 [cytosol]

1438. transport of prostaglandin D3 (cytosol to extracellular) (MAR06267)
   prostaglandin D3 [cytosol] <=> prostaglandin D3 [extracellular]
   Genes: SLC22A10
   Evidence: PMID 12883891, 12856180, 11023036, 1554704, 18021224, 4553030, 793184, 8725559, 8781017, 12739169

1439. transport of arachidonate (cytosol to extracellular) (MAR08943), EC 6.2.1.-
   arachidonate [extracellular] + Na+ [extracellular] => arachidonate [cytosol] + Na+ [cytosol]
   Genes: SLC27A6 or SLC27A1 or SLC27A3 or SLC27A4

1440. Arachidonate (N-C18:1) Transport by FATP (MAR09870)
   arachidonate [extracellular] + ATP [cytosol] + CoA [cytosol] => AMP [cytosol] + arachidonoyl-CoA [cytosol] + PPi [cytosol]
   Genes: SLC27A1 or SLC27A4

1441. Fatty Acid Intracellular Transport (MAR00077), EC 2.3.1.21
   arachidonoyl-CoA [cytosol] <=> arachidonoyl-CoA [peroxisome]

1442. transport of arachidonyl-CoA (cytosol to peroxisome) (MAR03014)
   arachidonoyl-CoA [cytosol] + ATP [cytosol] + H2O [cytosol] => ADP [cytosol] + arachidonoyl-CoA [peroxisome] + H+ [cytosol] + Pi [cytosol]
   Genes: IDH3G or PDZD4 or ABCD1 or PNCK or BCAP31
   Evidence: PMID 18619829

1443. transport of chloride (cytosol to extracellular) (MAR06526)
   2 chloride [extracellular] + Na+ [extracellular] + NH4+ [extracellular] => 2 chloride [cytosol] + Na+ [cytosol] + NH4+ [cytosol]
   Genes: SLC12A2 or SLC12A1

1444. transport of chloride (cytosol to extracellular) (MAR06527)
   chloride [extracellular] + NH4+ [extracellular] => chloride [cytosol] + NH4+ [cytosol]
   Genes: SLC12A7 or SLC12A4 or SLC12A6

1445. transport of chloride and iodide (cytosol to extracellular) (MAR08671)
   chloride [extracellular] + iodide [cytosol] => chloride [cytosol] + iodide [extracellular]
   Genes: SLC26A4
   Evidence: PMID 15155570, 18565999

1446. transport of iodide (cytosol to extracellular) (MAR08924)
   iodide [extracellular] + 2 Na+ [extracellular] => iodide [cytosol] + 2 Na+ [cytosol]
   Genes: SLC5A5
   Evidence: PMID 9341168, 12488351

1447. transport of iodide (cytosol to endoplasmic reticulum) (MAR06990)
   iodide [cytosol] <=> iodide [endoplasmic reticulum]

1448. transport of iodide (cytosol to extracellular) (MAR07739)
   iodide [cytosol] => iodide [extracellular]
   Genes: SLC5A8

1449. Transport of Guanidinoacetic Acid (MAR09170)
   chloride [extracellular] + guanidinoacetate [extracellular] + 2 Na+ [extracellular] => chloride [cytosol] + guanidinoacetate [cytosol] + 2 Na+ [cytosol]

1450. Transport of Guanidinoacetic Acid (MAR09186)
   guanidinoacetate [extracellular] <=> guanidinoacetate [cytosol]

1451. transport of beta-alanine and chloride (cytosol to extracellular) (MAR09601)
   beta-alanine [extracellular] + chloride [extracellular] + 2 Na+ [extracellular] => beta-alanine [cytosol] + chloride [cytosol] + 2 Na+ [cytosol]
   Genes: SLC6A6 or SLC6A14

1452. transport of beta-alanine (cytosol to mitochondria) (MAR04953)
   beta-alanine [cytosol] <=> beta-alanine [mitochondria]
   Evidence: PMID 10721894, 11787643, 12269802, 12504794, 16955229, 17401668, 18599538, 3132542, 487087, 551321, 6418146, 7731061, 8010975, 8382624, 8654117, 8899554, 911815, 917262

1453. transport of beta-alanine (cytosol to extracellular) (MAR07736)
   ATP [cytosol] + 3 beta-alanine [cytosol] + H2O [cytosol] => ADP [cytosol] + 3 beta-alanine [extracellular] + H+ [cytosol] + Pi [cytosol]
   Genes: SLC32A1

1454. transport of beta-alanine (cytosol to extracellular) (MAR04952)
   beta-alanine [extracellular] => beta-alanine [cytosol]
   Evidence: PMID 10721894, 11787643, 12269802, 12504794, 16955229, 17401668, 18599538, 3132542, 487087, 551321, 6418146, 7731061, 8010975, 8382624, 8654117, 8899554, 911815, 917262

1455. Transport of Beta Alanine by Pat1 in Renal And Intestinal Cells (MAR06866)
   beta-alanine [extracellular] + H+ [extracellular] => beta-alanine [cytosol] + H+ [cytosol]
   Genes: SLC36A1
   Evidence: PMID 17123464, 18400692, 11390972, 15345686, 18195088